Beta-alanine metabolism in Staphylococcus aureus M0663
Subsystem of AGORA2 Staphylococcus aureus M0663, a genome-scale metabolic model of Staphylococcus aureus M0663, version 2.01. It holds 4 reactions and 2 genes.

- 4-Aminobutanal + H2O + NAD+ → 4-Aminobutanoate + 2 H+ + NADH in the cytosol. Aminobutyraldehyde Dehydrogenase (EC 1.2.1.-, 1.2.1.19, 1.2.1.3), encoded by B459_RS17345. Rhea 19108; KEGG R02549; MetaNetX MNXR95191.
- 4-Aminobutanal + H2O + NADP+ ⇌ 4-Aminobutanoate + 2 H+ + NADPH in the cytosol. 4-Aminobutyraldehyde:nad[c]+ oxidoreductase (EC 1.2.1.3), encoded by B459_RS17345. MetaNetX MNXR14923.
- L-aspartate + H+ → beta-alanine + CO2 in the cytosol. Aspartate 1-Decarboxylase (EC 4.1.1.11, 4.1.1.15), encoded by 1213723.3.2488.peg. Rhea 19500; KEGG R00489; MetaNetX MNXR96077.
- beta-Aminopropion aldehyde + H2O + NAD+ → beta-alanine + 2 H+ + NADH in the cytosol. Beta-Aminopropion Aldehyde:NAD+ Oxidoreductase, encoded by B459_RS17345. MetaNetX MNXR95891.